AGORA2 Klebsiella pneumoniae subsp pneumoniae DSM 30104: genome-scale metabolic model of Klebsiella pneumoniae subsp pneumoniae DSM 30104 (version 2.01)
AGORA2 reconstructs the metabolism of human-associated microbes: drafts from KBase/ModelSEED refined with the DEMETER pipeline (Heinken et al. 2023, PMID 36658342).

The model has 2499 reactions, 2283 metabolites and 1587 genes. Metabolites by compartment: cytoplasm 1831, extracellular 226, periplasm 226.
Reactions are grouped by the subsystem they have in other AGORA2 strains.

Subsystems (reactions, genes):
- Transport, periplasmatic: 464, 0
- Exchange/demand reaction: 237, 117
- Glycerophospholipid metabolism: 208, 88
- Fatty acid synthesis: 137, 20
- Nucleotide interconversion: 72, 72
- Xenobiotics metabolism: 67, 51
- Arginine and proline metabolism: 47, 114
- Cell wall biosynthesis: 40, 41
- Glycolysis/gluconeogenesis: 38, 104
- Pyruvate metabolism: 37, 84
- Pentose and glucuronate interconversions: 36, 68
- Valine, leucine, and isoleucine metabolism: 35, 45
- Vitamin B12 metabolism: 35, 27
- Methionine and cysteine metabolism: 34, 50
- Pentose phosphate pathway: 31, 76
- Lipopolysaccharide biosynthesis: 30, 31
- Phenylalanine metabolism: 29, 50
- Fructose and mannose metabolism: 29, 57
- Respiration: 29, 22
- Folate metabolism: 27, 40
- Glycine, serine, alanine, and threonine metabolism: 26, 61
- Citric acid cycle: 25, 48
- Lysine metabolism: 23, 25
- Starch and sucrose metabolism: 23, 32
- Pyrimidine synthesis: 23, 36
- Flavonoid, isoflavonoid, and polyphenol metabolism: 23, 21
- Ubiquinone and other terpenoid-quinone biosynthesis: 22, 22
- NAD metabolism: 22, 31
- Tyrosine metabolism: 20, 52
- Fatty acid oxidation: 20, 29
- Aminosugar metabolism: 19, 33
- Histidine metabolism: 19, 42
- Terpenoid backbone biosynthesis: 19, 19
- Pyrimidine catabolism: 18, 24
- Glyoxylate and dicarboxylate metabolism: 18, 50
- Peptide metabolism: 18, 8
- Inositol phosphate metabolism: 17, 22
- Miscellaneous: 17, 39
- Purine catabolism: 16, 25
- Tryptophan metabolism: 16, 28
- Benzoate degradation: 15, 22
- Vitamin B2 metabolism: 15, 22
- Galactose metabolism: 15, 24
- Propanoate metabolism: 14, 43
- Butanoate metabolism: 14, 20
- Vitamin B6 metabolism: 14, 19
- Alanine and aspartate metabolism: 14, 27
- CoA synthesis: 13, 20
- Glutathione metabolism: 13, 28
- Purine synthesis: 13, 19
- Glutamate metabolism: 12, 20
- Drug metabolism: 12, 3
- Sulfur metabolism: 11, 24
- Sphingolipid metabolism: 11, 11
- Thiamine metabolism: 11, 18
- Aminobenzoate degradation: 10, 17
- Plant polysaccharide degradation: 10, 9
- Urea cycle: 9, 25
- Biotin metabolism: 9, 17
- Heme synthesis: 9, 12
- Fluorobenzoate degradation: 8, 2
- Transport: 8, 0
- Beta-alanine metabolism: 8, 30
- N-glycan degradation: 8, 14
- Ascorbate and aldarate metabolism: 7, 13
- Reactions with no subsystem: 7, 2
- Methane metabolism: 6, 9
- Steroid metabolism: 6, 11
- Nucleotide sugar metabolism: 6, 12
- Vitamin A metabolism: 6, 15
- Unassigned: 6, 11
- Others: 5, 10
- Cholesterol metabolism: 5, 9
- O-glycan degradation: 5, 7
- Naphthalene degradation: 5, 3
- Nucleotide salvage pathway: 4, 6
- Phenylpropanoid biosynthesis: 4, 2
- Squalene and cholesterol synthesis: 4, 8
- Nitrogen metabolism: 4, 4
- Selenoamino acid metabolism: 4, 9
- Zeatin biosynthesis: 3, 4
- Tetrahydrobiopterin metabolism: 3, 6
- Bile acid metabolism: 3, 3
- Geraniol degradation: 3, 10
- Fatty acid biosynthesis: 3, 3
- Taurine and hypotaurine metabolism: 3, 9
- ROS detoxification: 3, 5
- Biosynthesis of 12-, 14- and 16-membered macrolides: 2, 1
- Polycyclic aromatic hydrocarbon degradation: 2, 1
- Toluene degradation: 2, 4
- Atrazine degradation: 2, 2
- Biosynthesis of siderophore group nonribosomal peptides: 2, 7
- Nicotine degradation: 2, 2
- Exchange and demand reactions: 2, 0
- Diterpenoid biosynthesis: 2, 1
- tRNA Charging: 2, 3
- Xylene degradation: 2, 1
- Bile acid synthesis: 2, 11
- Histone phosphorylation: 2, 5
- Limonene and pinene degradation: 2, 5
- Primary amine metabolism: 2, 4
- Oxalate metabolism: 2, 2
- CoA catabolism: 2, 5
- Isoquinoline alkaloid biosynthesis: 2, 2
- Carbon fixation pathways in prokaryotes: 1, 4
- Tropane, piperidine and pyridine alkaloid biosynthesis: 1, 1
- Glycine, serine and threonine metabolism: 1, 1
- Phosphonate and phosphinate metabolism: 1, 1
- Ether lipid metabolism: 1, 1
- Transport, extracellular: 1, 0
- C5-branched dibasic acid metabolism: 1, 2
- Heparan sulfate degradation: 1, 2
- Inorganic ion metabolism: 1, 1
- Glycosphingolipid metabolism: 1, 3
- Arachidonic acid metabolism: 1, 3
- D-Arginine and D-ornithine metabolism: 1, 2
- Cyanoamino acid metabolism: 1, 4
- Aminophosphonate metabolism: 1, 2
- Oxidative phosphorylation: 1, 4
- Lipoate metabolism: 1, 3
- Phosphatidylinositol phosphate metabolism: 1, 1
- Carbon fixation in photosynthetic organisms: 1, 1